One subsystem of Path2Models BMID000000141597, a genome-scale metabolic model of Streptococcus parauberis (strain KCTC 11537): 38 reactions and 51 genes.
The model assigns no subsystems; reactions are grouped by the KEGG pathway of their KEGG reaction, so a group may be only a fragment of its pathway. Arrows are two-way because the pipeline did not curate directions.

1. Acetyl-CoA:acetyl-CoA C-acetyltransferase, EC 2.3.1.16, 2.3.1.9
   CoA + acetoacetyl-CoA(4-) <-> 2 acetyl-CoA(4-)  (intracellular)
   Genes: STP_0469 or STP_1829

2. acetyl-CoA:enzyme N6-(dihydrolipoyl)lysine S-acetyltransferase, EC 2.3.1.12
   dihydrolipoylprotein + acetyl-CoA(4-) <-> CoA + [Dihydrolipoyllysine-residue acetyltransferase] S-acetyldihydrolipoyllysine  (intracellular)
   Genes: STP_0952 or STP_0765 or STP_0951 or STP_0953 or STP_0954

3. R03270, EC 1.2.4.1
   H(+) + [Dihydrolipoyllysine-residue acetyltransferase] S-acetyldihydrolipoyllysine + Thiamine diphosphate <-> 2-Hydroxyethyl-ThPP + Enzyme N6-(lipoyl)lysine  (intracellular)
   Genes: STP_0953 or STP_0954 or STP_0765 or STP_0951 or STP_0952

4. pyruvate:thiamin diphosphate acetaldehydetransferase (decarboxylating), EC 1.2.4.1, 2.2.1.6, 4.1.1.1
   H(+) + H(+) + pyruvate + Thiamine diphosphate <-> CO(2) + 2-Hydroxyethyl-ThPP  (intracellular)
   Genes: STP_0953 or STP_0954 or STP_0965 or STP_0765 or STP_0951 or STP_0952 or MetaCyc_GHCN_990_MONOMER or MetaCyc_GHCN_991_MONOMER or MetaCyc_GHCN_992_MONOMER

5. ATP:oxaloacetate carboxy-lyase (transphosphorylating;phosphoenolpyruvate-forming), EC 4.1.1.49
   CO(2) + ADP + phosphoenolpyruvate <-> ATP + oxaloacetate  (intracellular)
   Genes: STP_0119 or STP_0410 or MetaCyc_GHCN_443_MONOMER

6. phosphate:oxaloacetate carboxy-lyase (adding phosphate;phosphoenolpyruvate-forming), EC 4.1.1.31
   H(+) + oxaloacetate + phosphate <-> CO(2) + H2O + phosphoenolpyruvate  (intracellular)
   Genes: STP_0410 or STP_0119

7. oxaloacetate carboxy-lyase (pyruvate-forming), EC 1.1.1.38, 1.1.1.40, 4.1.1.-, 4.1.1.3
   H(+) + oxaloacetate <-> CO(2) + pyruvate  (intracellular)
   Genes: STP_0112 or STP_0118

8. (S)-malate:NAD+ oxidoreductase (decarboxylating), EC 1.1.1.38, 1.1.1.39, 1.1.1.40, 4.1.1.3
   NAD(+) + (S)-malate <-> NADH(2-) + CO(2) + pyruvate  (intracellular)
   Genes: STP_0642 or STP_1531 or MetaCyc_GHCN_1596_MONOMER

9. pyruvate:ferredoxin 2-oxidoreductase (CoA-acetylating), EC 1.2.7.-, 1.2.7.1
   H(+) + CO(2) + reduced ferredoxin + acetyl-CoA(4-) <-> CoA + oxidized ferredoxin + pyruvate  (intracellular)
   Genes: STP_0136 or STP_0765 or STP_0951 or STP_0952 or STP_0953 or STP_0954 or STP_1558

10. (S)-Lactate:NAD+ oxidoreductase, EC 1.1.1.27
   H(+) + NADH(2-) + pyruvate <-> (S)-lactate + NAD(+)  (intracellular)
   Genes: STP_0692 or MetaCyc_GHCN_726_MONOMER

11. (S)-Lactate:ferricytochrome-c 2-oxidoreductase, EC 1.1.2.3
   2 H(+) + pyruvate + 2 ferrocytochrome c <-> (S)-lactate + 2 ferricytochrome c  (intracellular)
   Genes: STP_0692

12. (S)-Lactate:oxaloacetate oxidoreductase, EC 1.1.99.7
   pyruvate + (S)-malate <-> (S)-lactate + oxaloacetate  (intracellular)
   Genes: STP_0692

13. (S)-lactaldehyde:NAD+ oxidoreductase, EC 1.2.1.-, 1.2.1.21, 1.2.1.22
   H2O + (S)-lactaldehyde + NAD(+) <-> 2 H(+) + NADH(2-) + (S)-lactate  (intracellular)
   Genes: MetaCyc_GHCN_958_MONOMER

14. enzyme N6-(dihydrolipoyl)lysine:NAD+ oxidoreductase, EC 1.8.1.4
   H(+) + NADH(2-) + Enzyme N6-(lipoyl)lysine <-> dihydrolipoylprotein + NAD(+)  (intracellular)
   Genes: STP_0765 or STP_0951 or STP_0952 or STP_0953 or STP_0954

15. acetaldehyde:NAD+ oxidoreductase (CoA-acetylating), EC 1.2.1.10
   H(+) + NADH(2-) + acetyl-CoA(4-) <-> CoA + acetaldehyde + NAD(+)  (intracellular)
   Genes: STP_0041 or MetaCyc_GHCN_59_MONOMER

16. (R)-Lactate:NAD+ oxidoreductase, EC 1.1.1.28
   H(+) + NADH(2-) + pyruvate <-> (R)-lactate + NAD(+)  (intracellular)
   Genes: STP_0755 or MetaCyc_GHCN_789_MONOMER

17. (R)-S-Lactoylglutathione hydrolase, EC 3.1.2.6
   H(+) + (R)-lactate + glutathione <-> (R)-S-lactoylglutathionate(1-) + H2O  (intracellular)

18. (R)-S-Lactoylglutathione methylglyoxal-lyase (isomerizing), EC 4.4.1.5
   methylglyoxal + glutathione <-> (R)-S-lactoylglutathionate(1-)  (intracellular)
   Genes: STP_0330 or STP_0370 or MetaCyc_GHCN_363_MONOMER

19. (S)-malate:NAD+ oxidoreductase, EC 1.1.1.299, 1.1.1.37, 1.1.1.38
   H(+) + NADH(2-) + oxaloacetate <-> NAD(+) + (S)-malate  (intracellular)
   Genes: MetaCyc_GHCN_726_MONOMER

20. (S)-malate hydro-lyase (fumarate-forming), EC 4.2.1.2
   H2O + fumarate(2-) <-> (S)-malate  (intracellular)

21. (S)-malate:NADP+ oxidoreductase, EC 1.1.1.299, 1.1.1.82
   H(+) + oxaloacetate + NADPH <-> NADP(+) + (S)-malate  (intracellular)
   Genes: MetaCyc_GHCN_1596_MONOMER

22. (S)-Malate:NADP+ oxidoreductase(oxaloacetate-decarboxylating), EC 1.1.1.38, 1.1.1.39, 1.1.1.40, 4.1.1.3
   CO(2) + pyruvate + NADPH <-> NADP(+) + (S)-malate  (intracellular)
   Genes: MetaCyc_GHCN_1596_MONOMER

23. GTP:oxaloacetate carboxy-lyase (adding GTP;phosphoenolpyruvate-forming), EC 4.1.1.32
   H(+) + oxaloacetate + GTP <-> CO(2) + GDP(2-) + phosphoenolpyruvate  (intracellular)
   Genes: STP_0119 or STP_0410 or MetaCyc_GHCN_443_MONOMER

24. ITP:oxaloacetate carboxy-lyase (adding ITP; phosphoenolpyruvate-forming), EC 4.1.1.32, 4.1.1.49
   H(+) + CO(2) + phosphoenolpyruvate + IDP <-> ITP(3-) + oxaloacetate  (intracellular)
   Genes: STP_0119 or STP_0410

25. Pyruvate:carbon-dioxide ligase (ADP-forming), EC 6.4.1.1
   pyruvate + ATP + bicarbonate <-> H(+) + oxaloacetate + ADP + phosphate  (intracellular)
   Genes: STP_0112 or STP_0118

26. diphosphate:oxaloacetate carboxy-lyase (transphosphorylating;phosphoenolpyruvate-forming), EC 4.1.1.38
   CO(2) + phosphoenolpyruvate + phosphate <-> diphosphate(3-) + oxaloacetate  (intracellular)
   Genes: MetaCyc_GHCN_443_MONOMER

27. ATP:pyruvate,phosphate phosphotransferase, EC 2.7.9.1
   pyruvate + ATP + phosphate <-> H(+) + diphosphate(3-) + AMP + phosphoenolpyruvate  (intracellular)
   Genes: STP_0184 or MetaCyc_GHCN_216_MONOMER or MetaCyc_GHCN_217_MONOMER

28. ATP:pyruvate 2-O-phosphotransferase, EC 2.7.1.40
   pyruvate + ATP <-> H(+) + ADP + phosphoenolpyruvate  (intracellular)
   Genes: STP_0832 or STP_0940 or MetaCyc_GHCN_866_MONOMER

29. NTP:pyruvate O2-phosphotransferase, EC 2.7.1.40
   pyruvate + ribonucleoside triphosphate <-> ribonucleoside diphosphate + phosphoenolpyruvate  (intracellular)
   Genes: STP_0832

30. ATP:pyruvate,water phosphotransferase, EC 2.7.9.2
   H2O + pyruvate + ATP <-> 2 H(+) + AMP + phosphoenolpyruvate + phosphate  (intracellular)
   Genes: STP_0832

31. diphosphate:acetate phosphotransferase, EC 2.7.2.12
   acetyl phosphate(2-) + phosphate <-> diphosphate(3-) + acetate  (intracellular)
   Genes: STP_1582

32. ATP:acetate phosphotransferase, EC 2.7.2.1, 2.7.2.15
   acetyl phosphate(2-) + ADP <-> acetate + ATP  (intracellular)
   Genes: STP_1582 or MetaCyc_GHCN_1647_MONOMER

33. Acetyl-CoA:propanoate CoA-transferase, EC 2.8.3.1
   acetate + propionyl-CoA(4-) <-> acetyl-CoA(4-) + propionate  (intracellular)
   Genes: STP_1826

34. acetyl-CoA:phosphate acetyltransferase, EC 2.3.1.8
   CoA + acetyl phosphate(2-) <-> acetyl-CoA(4-) + phosphate  (intracellular)
   Genes: STP_0667 or MetaCyc_GHCN_701_MONOMER

35. Acetyl-CoA:formate C-acetyltransferase, EC 1.97.1.4, 2.3.1.54
   CoA + pyruvate <-> acetyl-CoA(4-) + formate  (intracellular)
   Genes: STP_0136 or STP_1558 or STP_0765 or STP_0951 or STP_0952 or STP_0953 or STP_0954 or MetaCyc_GHCN_168_MONOMER or MetaCyc_GHCN_1623_MONOMER

36. Acetyl-CoA:carbon-dioxide ligase (ADP-forming), EC 6.4.1.2
   H(+) + malonyl-CoA(5-) + ADP + phosphate <-> acetyl-CoA(4-) + ATP + bicarbonate  (intracellular)
   Genes: STP_0210 or STP_0212 or STP_0213 or STP_0214

37. Acetyl phosphate phosphohydrolase, EC 3.6.1.7
   H2O + acetyl phosphate(2-) <-> H(+) + acetate + phosphate  (intracellular)
   Genes: STP_1369

38. Succinate:ubiquinone oxidoreductase, EC 1.3.5.1
   succinate(2-) + Ubiquinone <-> Ubiquinol + fumarate(2-)  (intracellular)
   Genes: STP_0733 or STP_1198

Genes: STP_0953, STP_0954, STP_0965, STP_0765, STP_0951, STP_0952, MetaCyc_GHCN_990_MONOMER, MetaCyc_GHCN_991_MONOMER, MetaCyc_GHCN_992_MONOMER, STP_0692, MetaCyc_GHCN_726_MONOMER, STP_0832, STP_0940, MetaCyc_GHCN_866_MONOMER, STP_0119, STP_0410, MetaCyc_GHCN_443_MONOMER, STP_0469, STP_1829, STP_0041, MetaCyc_GHCN_59_MONOMER, STP_0667, MetaCyc_GHCN_701_MONOMER, STP_1582, MetaCyc_GHCN_1647_MONOMER, STP_0184, MetaCyc_GHCN_216_MONOMER, MetaCyc_GHCN_217_MONOMER, STP_0330, STP_0370, MetaCyc_GHCN_363_MONOMER, STP_0755, MetaCyc_GHCN_789_MONOMER, STP_0112, STP_0118, STP_0642, STP_1531, MetaCyc_GHCN_1596_MONOMER, STP_0136, STP_1558, MetaCyc_GHCN_168_MONOMER, MetaCyc_GHCN_1623_MONOMER, STP_1826, STP_0210, STP_0212, STP_0213, STP_0214, STP_1369, STP_0733, STP_1198, MetaCyc_GHCN_958_MONOMER

Subsystem: Pyruvate metabolism